KBase model GCF_001281115.1: Exchange and demand reactions
Organism: Arthrobacter sp. 'calajunan'
97 reactions.

Boundary reactions, extracellular space, leaves the system: Gly-Gln; L-Serine; Amylotriose; BET; Gly-Cys; D-Alanine; D-Mannitol; L-methionine R-oxide; Sulfoacetate; hexanesulfonate; Gly-Met; Taurine; Spermidine; Maltohexaose; L-Cysteate; gly-asp-L; N-Acetyl-D-glucosamine; Gly-Phe; Ornithine; Thyminose; Glycerol-3-phosphate; Isethionate; Thiamin; D-Methionine; Sorbitol; Hg2+; Sucrose; Maltose; Nitrite; MOPS; Ala-His; Uracil; Ursin; Cys-Gly; L-Glutamine; Ala-Gln; Cd2+; BIOT; L-alanylglycine; Ala-Leu; L-Methionine S-oxide; L-Glutamate; GLUM; Pb; L-Methionine; CO2; L-Arginine; Gly-Tyr; methanesulfonate; ala-L-asp-L; Gly-Leu; ala-L-glu-L; L-Lysine; Nitrate; gly-glu-L; met-L-ala-L; 4-Hydroxy-benzylalcohol; D-Ribose; gly-pro-L; Glycerol; PPi; Putrescine; TRHL; L-Inositol; L-Proline; ethanesulfonate; Glycine; Salicin; Dulcose; D-Mannose; L-Lactate; HYXN; D-Serine; butanesulfonate; Choline; ala-L-Thr-L; gly-asn-L; D-Fructose.

Boundary reactions, extracellular space, both ways: Ca2+; O2; H+; Sulfate; Mn2+; Cl-; fe3; K+; Co2+; Phosphate; Cu2+; Zn2+; Mg; D-Glucose; NH3; Na+; H2O.

Boundary reactions, cytosol, leaves the system: Biomass; S-Adenosyl-4-methylthio-2-oxobutanoate.